Organism: Saccharomyces cerevisiae
Category: Metabolic

Description
The biosynthesis of cardiolipin (CL) begins in the endoplasmic reticulum. Glycerone phosphate interacts with an NADPH resulting in the release of NADP and glycerol 3-phosphate. Glycerol 3-phosphate reacts with glycerol-3-phosphate O-acyltransferase resulting in the release of 1-acyl-sn-glycerol 3-phosphate (lysophosphatidic acid or LysoPA). The resulting compound reacts with an acyl-CoA via lysophosphatidate acyltransferase, resulting in the release of a phosphatidic acid (PA or 1,2-diacyl-sn-glycerol 3-phosphate). Phosphatidic acid is transported to the mitochondrial outer membrane. Once in, it gets transported into the mitochondrial inner membrane. The phosphatidic acid reacts with cytidine triphosphate through a phosphatidate cytidyltransferase resulting in the release of a CDP-diacylglycerol (CDP-DG). The resulting compound reacts with a glycerol 3-phosphate through a CDP-diacylglycerol-glycerol-3-phosphate 3-phosphatidyltransferase resulting in the release of cytidine monophosphate and phosphatidylglycerophosphate (PGP). PGP reacts with phosphatidylglycerophosphatase GEP4 resulting in the release of phosphatidylglycerol (PG). PG reacts with a CDP-DG through a cardiolipin synthase resulting in the release of CL and cytidine monophosphate. Cardiolipin remodelling begins with the removal of an acyl chain to form 1-monolysocardiolipin (1-MLCL) via the lipase Cld1p. This is followed by the enzyme Taz1p transferring an acyl chain from a phospholipid (e.g. phosphatidylcholine) to reform cardiolipin.

Steps
1. Hydrogen Ion + Glycerone phosphate + NADPH => NADP + Glycerol 3-phosphate
2. (2E)-Hexadecenoyl-CoA + Glycerol 3-phosphate => Coenzyme A + 1-palmitoylglycerol 3-phosphate; enzyme: Glycerol-3-phosphate O-acyltransferase (GPT2, SCT1)
3. Palmityl-CoA + 1-palmitoylglycerol 3-phosphate => Coenzyme A + PA(15:1(11Z)/16:1(11Z)); enzyme: oleoyl-CoA: lysophosphatidate acyltransferase (LOA1, ALE1, TGL4, SLC1, TGL5)
4. Transport: PA(15:1(11Z)/16:1(11Z)) [Mitochondrial Outer Membrane] => PA(15:1(11Z)/16:1(11Z)) [Inner Membrane]; transporter: Ups1/Mdm35p heterodimer (UPS1, MDM35)
5. Transport: PA(15:1(11Z)/16:1(11Z)) [Endoplasmic Reticulum] => PA(15:1(11Z)/16:1(11Z)) [Mitochondrial Outer Membrane]; transporter: ERMES COMPLEX (MMM1, MDM12, MDM10, MDM34)
6. Cytidine triphosphate + Hydrogen Ion + PA(15:1(11Z)/16:1(11Z)) => CDP-DG(15:1(11Z)/16:1(11Z)) + Pyrophosphate; enzyme: Phosphatidate cytidylyltransferase (CDS1, TAM41); EC 2.7.7.41
7. CDP-DG(15:1(11Z)/16:1(11Z)) + Glycerol 3-phosphate => Cytidine monophosphate + Hydrogen Ion + PGP(15:1(11Z)/16:1(11Z)); enzyme: CDP-diacylglycerol--glycerol-3-phosphate 3-phosphatidyltransferase (PGS1); EC 2.7.8.5
8. Water + PGP(15:1(11Z)/16:1(11Z)) => PG(15:1(11Z)/16:1(11Z)) + Phosphate; enzyme: Phosphatidylglycerophosphatase GEP4, mitochondrial (GEP4); EC 3.1.3.27
9. PG(15:1(11Z)/16:1(11Z)) + CDP-DG(16:1(9Z)/23:1(9Z)) => Cytidine monophosphate + CL(15:1(11Z)/16:1(11Z)/16:1(9Z)/23:1(9Z)) + Hydrogen Ion; enzyme: Cardiolipin synthase (CMP-forming) (CRD1); EC 2.7.8.41
10. CL(15:1(11Z)/16:1(11Z)/16:1(9Z)/23:1(9Z)) => CL(15:1(11Z)/16:1(11Z)/16:1(9Z)/23:1(9Z)) (the change is not specified)
11. CL(15:1(11Z)/16:1(11Z)/16:1(9Z)/23:1(9Z)) => 1-MLCL(0:0/16:0/16:0/16:0); enzyme: lipase Cldp1 (CENPK1137D_3078)
12. 1-MLCL(0:0/16:0/16:0/16:0) => 2-MLCL(16:0/16:0/16:0/0:0)
13. 2-MLCL(16:0/16:0/16:0/0:0) => 2-MLCL(16:0/16:0/16:0/0:0) (the change is not specified)
14. 2-MLCL(16:0/16:0/16:0/0:0) => CL(15:1(11Z)/16:1(11Z)/16:1(9Z)/23:1(9Z)); enzyme: transacylase Taz1p (CENPK1137D_1833)

Proteins
Glycerol-3-phosphate O-acyltransferase 2 (GPT2, P36148); Glycerol-3-phosphate O-acyltransferase 1 (SCT1, P32784); acyl-CoA:lyso-phospholipid acyltransferase (ALE1, Q08548); Probable 1-acyl-sn-glycerol-3-phosphate acyltransferase (SLC1, P33333); Lipase 4 (TGL4, P36165); Lysophosphatidic acid:oleoyl-CoA acyltransferase 1 (LOA1, Q06508); Lipase 5 (TGL5, Q12043); CDP-diacylglycerol--glycerol-3-phosphate 3-phosphatidyltransferase (PGS1, P25578); Phosphatidate cytidylyltransferase, mitochondrial (TAM41, P53230); Phosphatidylglycerophosphatase GEP4, mitochondrial (GEP4, P38812); Protein UPS1, mitochondrial (UPS1, Q05776); Mitochondrial distribution and morphology protein 34 (MDM34, P53083); Phosphatidate cytidylyltransferase (CDS1, P38221); Mitochondrial distribution and morphology protein 35 (MDM35, O60200); Maintenance of mitochondrial morphology protein 1 (MMM1, P41800); Mitochondrial distribution and morphology protein 10 (MDM10, P18409); Mitochondrial distribution and morphology protein 12 (MDM12, Q92328); Cardiolipin synthase (CMP-forming) (CRD1, Q07560); lipase Cldp1 (CENPK1137D_3078, N1P9W4); transacylase Taz1p (CENPK1137D_1833, N1NWI7)

Metabolites
(2E)-Hexadecenoyl-CoA; 1-MLCL(0:0/16:0/16:0/16:0); 1-palmitoylglycerol 3-phosphate; 2-MLCL(16:0/16:0/16:0/0:0); CDP-DG(15:1(11Z)/16:1(11Z)); CDP-DG(16:1(9Z)/23:1(9Z)); CL(15:1(11Z)/16:1(11Z)/16:1(9Z)/23:1(9Z)); Coenzyme A; Cytidine monophosphate; Cytidine triphosphate; Glycerol 3-phosphate; Glycerone phosphate; Hydrogen Ion; NADP; NADPH; PA(15:1(11Z)/16:1(11Z)); PG(15:1(11Z)/16:1(11Z)); PGP(15:1(11Z)/16:1(11Z)); Palmityl-CoA; Phosphate; Pyrophosphate; Water

Pathway: Cardiolipin Biosynthesis CL(15:1(11Z)/16:1(11Z)/16:1(9Z)/23:1(9Z)) (SMP0011194, PW012052)